# De Novo Triacylglycerol Biosynthesis TG(20:2(11Z,14Z)/18:1(11Z)/20:4(5Z,8Z,11Z,14Z)) (SMP0160234)

Organism: Bos taurus
Category: Metabolite Pathway / Metabolic
Propagated by homology from SMP0034584

## Summary
A triglyceride (TG, triacylglycerol, TAG, or triacylglyceride) is an ester derived from glycerol and three fatty acids. Triglycerides are the main constituents of body fat in humans and other animals, as well as vegetable fat. They are also present in the blood to enable the bidirectional transference of adipose fat and blood glucose from the liver, and are a major component of human skin oils. (Wikipedia) De novo biosynthesis of triglycerides is also known as the phosphatidic acid pathway, and it is mainly associated with the liver and adipose tissue. All membrane-localized enzymes are coloured dark green in the image. First, dihydroxyacetone phosphate (or glycerone phosphate) from glycolysis is used by the cytosolic enzyme glycerol-3-phosphate dehydrogenase [NAD(+)] to synthesize sn-glycerol 3-phosphate. Second, the mitochondrial outer membrane enzyme glycerol-3-phosphate acyltransferase esterifies an acyl-group to the sn-1 position of sn-glycerol 3-phosphate to form 1-acyl-sn-glycerol 3-phosphate (lysophosphatidic acid or LPA). The next three steps are localized to the endoplasmic reticulum membrane. The enzyme 1-acyl-sn-glycerol-3-phosphate acyltransferase converts LPA into phosphatidic acid (1,2-diacyl-sn-glycerol 3-phosphate) by esterifying an acyl-group to the sn-2 position of the glycerol backbone. Next, magnesium-dependent phosphatidate phosphatase catalyzes the conversion of phosphatidic acid into diacylglycerol. Last, the enzyme diacylglycerol O-acyltransferase synthesizes triacylglycerol from diacylglycerol and a fatty acyl-CoA.

## Reactions among these elements
1. Dihydroxyacetone phosphate + NADH => Glycerol 3-phosphate + NAD; catalysed by Glycerol-3-phosphate dehydrogenase [NAD(+)], cytoplasmic (GPD1)
2. Eicosadienoyl-CoA + Glycerol 3-phosphate => Coenzyme A + LysoPA(20:2(11Z,14Z)/0:0); catalysed by Glycerol-3-phosphate acyltransferase (GNPAT)
3. LysoPA(20:2(11Z,14Z)/0:0) + cis-Vaccenoyl-CoA => Coenzyme A + PA(20:2(11Z,14Z)/18:1(11Z)); catalysed by 1-Acyl-sn-glycerol-3-phosphate acyltransferase
4. PA(20:2(11Z,14Z)/18:1(11Z)) + Water => DG(20:2(11Z,14Z)/18:1(11Z)/0:0) + Phosphate; catalysed by Phosphatidate phosphatase
5. DG(20:2(11Z,14Z)/18:1(11Z)/0:0) + Arachidonyl-CoA => TG(20:2(11Z,14Z)/18:1(11Z)/20:4(5Z,8Z,11Z,14Z)) + Coenzyme A; catalysed by Diacylglycerol O-acyltransferase

## Proteins
Glycerol-3-phosphate dehydrogenase [NAD(+)], cytoplasmic (GPD1, Q5EA88)

## Metabolites
Arachidonyl-CoA; cis-Vaccenoyl-CoA; Coenzyme A; DG(20:2(11Z,14Z)/18:1(11Z)/0:0); Dihydroxyacetone phosphate; Eicosadienoyl-CoA; Glycerol 3-phosphate; Hydrogen Ion; LysoPA(20:2(11Z,14Z)/0:0); NAD; NADH; PA(20:2(11Z,14Z)/18:1(11Z)); Phosphate; TG(20:2(11Z,14Z)/18:1(11Z)/20:4(5Z,8Z,11Z,14Z)); Water

## References
PMID 16305752, PMID 16276094, PMID 11860120, PMID 19393038, PMID 11827942, PMID 12077321